sf301 (PaulineGHG/aucomana), a genome-scale metabolic model of an organism or community that the file does not name: subsystems with one or two reactions (part 6 of 7)

- stearate + a soluble [acyl-carrier protein] + ATP => a stearoyl-[acp] + AMP + diphosphate in the cytosol. 2-acyl-glycerophospho-ethanolamine acyltransferase; acyl-acyl-carrier protein synthetase, encoded by SF2846.
Subsystem: heptadecane biosynthesis

- an acyl-CoA + sn-glycerol 3-phosphate => a 1-acyl-sn-glycerol 3-phosphate + CoA in the cytosol. glycerol-3-phosphate acyltransferase, encoded by SF4164.
- an acyl-CoA + a 1-acyl-sn-glycerol 3-phosphate => a 1,2-diacyl-sn-glycerol 3-phosphate + CoA in the cytosol. 1-acyl-sn-glycerol-3-phosphate acyltransferase, encoded by (SF3062) or (SF3933).
Subsystem: diacylglycerol and triacylglycerol biosynthesis

- 4a-hydroxy-N10-formyltetrahydrofolate => an N10-formyl-7,8-dihydrofolate + H2O in the cytosol. RXN-13908, encoded by SF0732.
- an N10-formyl-7,8-dihydrofolate + NADH + H+ => an N10-formyltetrahydrofolate + NAD+ in the cytosol. dihydropteridine reductase, encoded by SF2599.
Subsystem: L-phenylalanine degradation V

- UMP + H2O => uridine + phosphate in the cytosol. Uridine 5'-monophosphate phosphohydrolase, encoded by (SF2367) or (SF4405) or (SF2767) or (SF0425).
Subsystem: tunicamycin biosynthesis

- (indol-3-yl)acetonitrile + 2 H2O => (indol-3-yl)acetate + ammonium in the cytosol. 3-Indoleacetonitrile aminohydrolase, encoded by SF0655.
Subsystem: indole-3-acetate biosynthesis V (bacteria and fungi)

- (indol-3-yl)acetonitrile + 2 H2O => (indol-3-yl)acetate + ammonium in the cytosol. 3-Indoleacetonitrile aminohydrolase, encoded by SF0655.
Subsystem: indole glucosinolate activation (herbivore attack)

- 1-(oleoyl)-sn-glycero-3-phosphoethanolamine + H2O => sn-glycero-3-phosphoethanolamine + oleate + H+ in the cytosol. RXN-15035, encoded by SF3903.
- sn-glycero-3-phosphoethanolamine + H2O => sn-glycerol 3-phosphate + ethanolamine + H+ in the cytosol. glycerophosphorylethanolamine phosphodiesterase, encoded by (SF2321) or (SF3466).
Subsystem: phospholipid remodeling (phosphatidylethanolamine, yeast)

- carbamate + ATP <=> carbamoyl phosphate + ADP in the cytosol. putative carbamate kinase, encoded by (SF0029) or (SF0452) or (SF0030).
- carbamate + 2 H+ => CO2 + ammonium in the cytosol. cyanase, no gene assigned.
Subsystem: allantoin degradation IV (anaerobic)

- baicalein + hydrogen peroxide => 6,7-dehydrobaicalein + 2 H2O in the cytosol. baicalein peroxidase, encoded by (SF4020) or (SF2523).
Subsystem: baicalein degradation (hydrogen peroxide detoxification)

- all-trans-hexaprenyl diphosphate + 4-aminobenzoate => 3-all trans-hexaprenyl-4-aminobenzoate + diphosphate in the cytosol. p-aminobenzoate:hexaprenyldiphosphate heaxaprenyltransferase, encoded by SF4165.
- 3-demethylubiquinol-6 + S-adenosyl-L-methionine => ubiquinol-6 + S-adenosyl-L-homocysteine + H+ in the cytosol. 3-demethylubiquinol-6 3-O-methyltransferase, encoded by SF2312.
Subsystem: ubiquinol-6 biosynthesis from 4-aminobenzoate (yeast)

- S-adenosyl-L-methionine + guanine37 in tRNAPhe => an N1-methylguanine37 in tRNAPhe + S-adenosyl-L-homocysteine + H+ in the cytosol. RXN-14517, encoded by SF2667.
Subsystem: 7-(3-amino-3-carboxypropyl)-wyosine biosynthesis

- S-adenosyl-L-methionine + guanine37 in tRNAPhe => an N1-methylguanine37 in tRNAPhe + S-adenosyl-L-homocysteine + H+ in the cytosol. RXN-14517, encoded by SF2667.
Subsystem: methylwyosine biosynthesis

- D-glucopyranuronate <=> aldehydo-D-glucuronate in the cytosol. RXN-14693, no gene assigned.
Subsystem: D-glucuronate degradation I

- D-glucopyranuronate <=> aldehydo-D-glucuronate in the cytosol. RXN-14693, no gene assigned.
Subsystem: L-ascorbate biosynthesis IV (animals, D-glucuronate pathway)

- D-glucopyranuronate <=> aldehydo-D-glucuronate in the cytosol. RXN-14693, no gene assigned.
Subsystem: UDP-alpha-D-glucuronate biosynthesis (from myo-inositol)

- D-galactopyranuronate <=> aldehydo-D-galacturonate in the cytosol. RXN-14753, no gene assigned.
Subsystem: D-galacturonate degradation IV

- D-galactopyranuronate <=> aldehydo-D-galacturonate in the cytosol. RXN-14753, no gene assigned.
Subsystem: L-ascorbate biosynthesis V (euglena, D-galacturonate pathway)

- D-galactopyranuronate <=> aldehydo-D-galacturonate in the cytosol. RXN-14753, no gene assigned.
Subsystem: L-ascorbate biosynthesis VII (plants, D-galacturonate pathway)

- D-galactopyranuronate <=> aldehydo-D-galacturonate in the cytosol. RXN-14753, no gene assigned.
Subsystem: UDP-alpha-D-galacturonate biosynthesis II (from D-galacturonate)

- D-arabinofuranose <=> D-Arabinose in the cytosol. RXN-14807, no gene assigned.
Subsystem: D-arabinose degradation III

- L-Arabinofuranose <=> L-Arabinose in the cytosol. RXN-14809, no gene assigned.
Subsystem: L-arabinose degradation III

- keto-D-fructose 6-phosphate <=> β-D-fructofuranose 6-phosphate in the cytosol. RXN-14812, no gene assigned.
Subsystem: lincomycin A biosynthesis

- (2Z)-2-aminobut-2-enoate => 2-iminobutanoate in the cytosol. RXN-15121, no gene assigned.
- 2-iminobutanoate + H2O + H+ => 2-oxobutanoate + ammonium in the cytosol. RXN-15123, no gene assigned.
Subsystem: L-methionine degradation II

- 2-aminoprop-2-enoate => 2-iminopropanoate in the cytosol. RXN-15124, no gene assigned.
- 2-iminopropanoate + H2O => pyruvate + ammonium in the cytosol. RXN-15127, no gene assigned.
Subsystem: glutathione-mediated detoxification I

- 2-aminoprop-2-enoate => 2-iminopropanoate in the cytosol. RXN-15124, no gene assigned.
- 2-iminopropanoate + H2O => pyruvate + ammonium in the cytosol. RXN-15127, no gene assigned.
Subsystem: felinine and 3-methyl-3-sulfanylbutan-1-ol biosynthesis

- H2O + (S)-2-chloropropanoate => chloride + H+ + (R)-lactate in the cytosol. 2-chloroacrylate reductase, encoded by SF4405.
Subsystem: 2-chloroacrylate degradation I

- hν [cytosol] + a reduced plastocyanin [cytosol] + an oxidized ferredoxin [iron-sulfur] cluster [extracellular] => an oxidized plastocyanin [cytosol] + a reduced ferredoxin [iron-sulfur] cluster [extracellular]. RXN-15479, encoded by SF1701.
Subsystem: cyclic electron flow

- a [protein]-L-histidine + 2,3-diphospho-D-glycerate <=> a [protein]-Nπ-phospho-L-histidine + 3-phospho-D-glycerate in the cytosol. phosphoglyceromutase 1, encoded by (SF3651) or (SF4427) or (SF0549).
Subsystem: Rapoport-Luebering glycolytic shunt

- a menaquinone + sn-glycerol 3-phosphate => a menaquinol + glycerone phosphate in the cytosol. sn-glycerol-3-phosphate dehydrogenase (anaerobic), large subunit, encoded by (SF2325) or (SF2324) or (SF2323) or (SF3448).
Subsystem: glycerol-3-phosphate to hydrogen peroxide electron transport

- a menaquinone + sn-glycerol 3-phosphate => a menaquinol + glycerone phosphate in the cytosol. sn-glycerol-3-phosphate dehydrogenase (anaerobic), large subunit, encoded by (SF2325) or (SF2324) or (SF2323) or (SF3448).
- nitrate [cytosol] + 2 H+ [cytosol] + a menaquinol [cytosol] => nitrite [cytosol] + H2O [cytosol] + a menaquinone [cytosol] + 2 H+ [extracellular]. RXN0-3501.cp, encoded by (SF2289) or (SF2291) or (SF1228) or (SF1230) or (SF2290) or (SF1229) or (SF1227) or (SF2288) or (SF2287) or (SF2286).
Subsystem: nitrate reduction IX (dissimilatory)

- nitrite + a reduced cytochrome c551 + 2 H+ <=> H2O + nitric oxide + an oxidized cytochrome c551 in the extracellular. RXN-15838, encoded by SF3061.
Subsystem: nitrate reduction I (denitrification)

- D-arginine + an oxidized unknown electron carrier => iminoarginine + a reduced unknown two electron carrier in the cytosol. D-amino acid dehydrogenase subunit, encoded by SF1178.
- iminoarginine + H2O => 5-guanidino-2-oxopentanoate + ammonium in the cytosol. RXN-15850, no gene assigned.
Subsystem: D-arginine degradation

- maltose + H2O => 2 D-glucopyranose in the cytosol. alpha-D-Glucoside glucohydrolase, encoded by (SF3696) or (SF0340) or (SF3950).
Subsystem: starch degradation I

- chenodeoxycholate + NAD+ => 7-oxolithocholate + NADH + H+ in the cytosol. chenodeoxycholate dehydrogenase, encoded by SF1644.
Subsystem: ursodeoxycholate biosynthesis (bacteria)

- hexanoate + a soluble [acyl-carrier protein] + ATP => a hexanoyl-[acp] + AMP + diphosphate in the cytosol. 2-acyl-glycerophospho-ethanolamine acyltransferase; acyl-acyl-carrier protein synthetase, encoded by SF2846.
Subsystem: 5-hexynoate biosynthesis

- ω-saturated C55 dolichol phosphate + GDP-α-D-mannose => β-D-mannosyl-(C55 ω-saturated dolichyl phosphate) + GDP in the cytosol. RXN-16602, encoded by SF2336.
Subsystem: protein N-glycosylation (Haloferax volcanii)

- an L-cysteinyl-[tRNACys] + H2O => L-cysteine + H+ + a tRNACys in the cytosol. peptidyl-tRNA hydrolase, encoded by (SF0182) or (SF1207) or (SF0284) or (SF1214).
Subsystem: L-cysteine biosynthesis II (tRNA-dependent)

- a holo-[L-seryl-carrier protein] + L-serine + ATP => an L-seryl-[L-seryl-carrier protein] + AMP + diphosphate in the cytosol. ATP-dependent serine activating enzyme, encoded by SF0498.
Subsystem: zwittermicin A biosynthesis

- demethylphylloquinone + NADPH + H+ => NADP+ + demethylphylloquinol in the cytosol. DT-diaphorase, encoded by SF0805.
Subsystem: phylloquinol biosynthesis

- a trans-2-enoyl-[acyl-carrier protein] + NADH + H+ => a 2,3,4-saturated fatty acyl-[acp] + NAD+ in the cytosol. enoyl-[acyl-carrier-protein] reductase (NADH), encoded by SF1293.
Subsystem: triclosan resistance

- quinoxaline-2-carboxyl adenylate + an aryl-carrier protein => a quinoxaline-2-carboxyl-[aryl-carrier protein] + AMP + H+ in the cytosol. acyl carrier protein, encoded by (SF3023) or (SF1098).
Subsystem: echinomycin and triostin A biosynthesis

- 2 coniferyl alcohol + hydrogen peroxide => 2 coniferyl alcohol radical + 2 H2O in the cytosol. RXN-17352, encoded by (SF4020) or (SF2523).
Subsystem: justicidin B biosynthesis

- 2 coniferyl alcohol + hydrogen peroxide => 2 coniferyl alcohol radical + 2 H2O in the cytosol. RXN-17352, encoded by (SF4020) or (SF2523).
Subsystem: matairesinol biosynthesis

- 2 coniferyl alcohol + hydrogen peroxide => 2 coniferyl alcohol radical + 2 H2O in the cytosol. RXN-17352, encoded by (SF4020) or (SF2523).
Subsystem: sesamin biosynthesis

- uroporphyrinogen-III + 4 H+ => coproporphyrinogen III + 4 CO2 in the cytosol. uroporphyrinogen decarboxylase, encoded by SF4069.
- coproporphyrinogen III + 3 dioxygen => coproporphyrin III + 3 hydrogen peroxide in the cytosol. RXN-17517, encoded by SF3874.
Subsystem: heme b biosynthesis IV (Gram-positive bacteria)

- (25S)-3-oxocholest-4-en-26-oyl-CoA <=> (25R)-3-oxocholest-4-en-26-oyl-CoA in the cytosol. RXN-17645, encoded by SF2438.
Subsystem: cholesterol degradation to androstenedione III (anaerobic)

- (25S)-3-oxocholest-4-en-26-oyl-CoA <=> (25R)-3-oxocholest-4-en-26-oyl-CoA in the cytosol. RXN-17645, encoded by SF2438.
Subsystem: cholesterol degradation to androstenedione II (cholesterol dehydrogenase)

- a [DsrC]-trisulfide + 3 H2O + NAD+ <=> sulfite + a [DsrC protein]-dithiol + NADH + 3 H+ in the cytosol. sulfite reductase, alpha subunit, encoded by (SF0971) or (SF3043) or (SF2779) or (SF2780).
- H+ + ATP + sulfate <=> adenosine 5'-phosphosulfate + diphosphate in the cytosol. ATP-sulfurylase (ATP:sulfate adenylyltransferase), encoded by (SF2774) or (SF2775).
Subsystem: dissimilatory sulfate reduction I (to hydrogen sufide))

- a [DsrC]-trisulfide + 3 H2O + NAD+ <=> sulfite + a [DsrC protein]-dithiol + NADH + 3 H+ in the cytosol. sulfite reductase, alpha subunit, encoded by (SF0971) or (SF3043) or (SF2779) or (SF2780).
Subsystem: superpathway of thiosulfate metabolism (Desulfovibrio sulfodismutans)

- a [DsrC]-trisulfide + 3 H2O + NAD+ <=> sulfite + a [DsrC protein]-dithiol + NADH + 3 H+ in the cytosol. sulfite reductase, alpha subunit, encoded by (SF0971) or (SF3043) or (SF2779) or (SF2780).
Subsystem: superpathway of tetrathionate reduction (Salmonella typhimurium)

- a [DsrC]-trisulfide + 3 H2O + NAD+ <=> sulfite + a [DsrC protein]-dithiol + NADH + 3 H+ in the cytosol. sulfite reductase, alpha subunit, encoded by (SF0971) or (SF3043) or (SF2779) or (SF2780).
Subsystem: sulfur oxidation IV (intracellular sulfur)

- methanesulfonate + dioxygen + FMNH2 => sulfite + FMN + H2O + 2 H+ + formaldehyde in the cytosol. FMNH2-dependent monooxygenase (methanesulfonate), encoded by SF0934.
Subsystem: dimethyl sulfide degradation II (oxidation)

- H2O + D-firefly luciferyl-CoA => D-firefly luciferin + H+ + CoA in the cytosol. RXN-18840, encoded by (SF0397) or (SF0561) or (SF1256).
Subsystem: firefly bioluminescence

- S-sulfanylglutathione + sulfite + H+ => glutathione + thiosulfate in the cytosol. RXN-19040, encoded by (SF1313) or (SF3447) or (SF1062) or (SF3650).
Subsystem: sulfide oxidation IV (metazoa)

- an apo-[aryl-carrier protein] + CoA => adenosine 3',5'-bisphosphate + a holo-[aryl-carrier protein] + H+ in the cytosol. CoA:apo-[acyl-carrier-protein] pantetheinephosphotransferase, encoded by (SF3493) or (SF2625).
Subsystem: petrobactin biosynthesis

- NAD(P)H + phylloquinone + H+ => NAD(P)+ + phylloquinol in the cytosol. RXN-19671, encoded by SF3068.
Subsystem: vitamin K-epoxide cycle

- a [reduced DsbB protein] + an electron-transfer quinone => an [oxidized DsbB protein] + an electron-transfer quinol in the cytosol. RXN-20056, encoded by SF1174.
Subsystem: periplasmic disulfide bond formation

- H2O + urea-1-carboxylate => 2 carbamate + H+ in the cytosol. RXN-20065, encoded by SF0586.
- carbamate + 2 H+ => CO2 + ammonium in the cytosol. cyanase, no gene assigned.
Subsystem: cyanuric acid degradation I

- H2O + urea-1-carboxylate => 2 carbamate + H+ in the cytosol. RXN-20065, encoded by SF0586.
- carbamate + 2 H+ => CO2 + ammonium in the cytosol. cyanase, no gene assigned.
Subsystem: cyanuric acid degradation II

- stearoyl-CoA + L-serine + H+ => 3-dehydroicosasphinganine + CO2 + CoA in the cytosol. RXN-20396, encoded by SF3025.
- palmitoyl-CoA + H+ + L-serine => CO2 + CoA + 3-dehydrosphinganine in the cytosol. Palmitoyl-CoA:L-serine C-palmitoyltransferase (decarboxylating), encoded by SF3025.
Subsystem: sphingolipid biosynthesis (yeast)

- L-glutamate + (S)-2-aminobutanoate + ATP => γ-L-glutamyl-(S)-2-aminobutanoate + ADP + phosphate + H+ in the cytosol. RXN-20400, encoded by (SF2715) or (SF0488).
- glycine + γ-L-glutamyl-(S)-2-aminobutanoate + ATP => ophthalmate + ADP + phosphate + H+ in the cytosol. glutathione synthetase, encoded by SF2938.
Subsystem: ophthalmate biosynthesis

- cellulose + H2O => 2 a cellodextrin in the cytosol. 1,4-(1,3,1,4)-beta-D-glucan 4-glucanohydrolase, encoded by (SF2450) or (SF3975).
Subsystem: cellulose degradation II (fungi)

- NADPH + H2O => (R)-NADPHX in the cytosol. RXN-20456, no gene assigned.
- NADPH + H2O => (S)-NADPHX in the cytosol. RXN-20457, no gene assigned.
Subsystem: NADPH repair (eukaryotes)

- NADPH + H2O => (R)-NADPHX in the cytosol. RXN-20456, no gene assigned.
- NADPH + H2O => (S)-NADPHX in the cytosol. RXN-20457, no gene assigned.
Subsystem: NADPH repair (prokaryotes)

- malonyl-CoA + a holo [BryU acyl-carrier protein] => CoA + a malonyl-[BryU acyl-carrier protein] in the cytosol. malonyl-CoA-[acyl-carrier-protein] transacylase, encoded by SF1096.
- malonyl-CoA + a holo [BryP acyl-carrier protein] => CoA + a malonyl-[BryP acyl-carrier protein] in the cytosol. malonyl-CoA-[acyl-carrier-protein] transacylase, encoded by SF1096.
Subsystem: bryostatin biosynthesis

- shikimate + NAD+ => 3-dehydroshikimate + NADH + H+ in the cytosol. RXN-20484, encoded by SF1722.
Subsystem: shikimate degradation II

- sn-glycero-3-phospho-N-(arachidonoyl)ethanolamine + H2O => anandamide + sn-glycerol 3-phosphate + H+ in the cytosol. glycerophosphodiester phosphodiesterase, encoded by (SF3466) or (SF2321).
- an N-arachidonoyl-phosphatidylethanolamine + H2O => an N-arachidonoyl-2-acyl-1-lysophosphatidylethanolamine + a fatty acid + H+ in the cytosol. RXN-20560, encoded by SF3899.
Subsystem: anandamide biosynthesis I

- a D-guloside + NAD+ => a 3-dehydro-D-guloside + NADH + H+ in the cytosol. RXN-20680, encoded by (SF0527) or (SF3291) or (SF1319) or (SF2592) or (SF1447).
Subsystem: D-gulosides conversion to D-glucosides

- chlorpyrifos + H2O => 3,5,6-trichloropyridine-2-ol + diethylthiophosphate + H+ in the cytosol. RXN-20725, encoded by SF3397.
Subsystem: chlorpyrifos degradation

- arsenous acid + 3 glutathione => arsenic triglutathione + 3 H2O in the cytosol. RXN-21019, no gene assigned.
Subsystem: arsenite methylation (bacterial)

- arsenous acid + 3 glutathione => arsenic triglutathione + 3 H2O in the cytosol. RXN-21019, no gene assigned.
Subsystem: arsenic detoxification (mammals)

- a methyl-esterified homogalacturonan + H2O => a homogalacturonan + methanol + H+ in the cytosol. putative pectinesterase, encoded by SF0893.
Subsystem: pectin degradation I

- β-D-Glc-(1→3)-6-O-succinoyl-β-D-Glc-(1→3)-β-D-Glc-(1→6)-β-D-Glc-(1→6)-β-D-Glc-(1→4)-6-O-acetyl-β-D-Glc-(1→4)-β-D-Glc-(1→3)-α-D-Gal-PP-Und + phosphoenolpyruvate => 4,6-pyruvoyl-β-D-Glc-(1→3)-6-O-succinoyl-β-D-Glc-(1→3)-β-D-Glc-(1→6)-β-D-Glc-(1→6)-β-D-Glc-(1→4)-6-O-acetyl-β-D-Glc-(1→4)-β-D-Glc-(1→3)-α-D-Gal-PP-Und + phosphate in the cytosol. RXN-21331, encoded by SF2108.
Subsystem: succinoglycan biosynthesis

- ATP + decanoate + a soluble [acyl-carrier protein] => a decanoyl-[acyl-carrier protein] + diphosphate + AMP in the cytosol. 2-acyl-glycerophospho-ethanolamine acyltransferase; acyl-acyl-carrier protein synthetase, encoded by SF2846.
Subsystem: 9-decynoate biosynthesis

- L-cysteine + a [cytidylyl molybdenum cofactor chaperone]-cytidylyl molybdenum cofactor + a reduced unknown two electron carrier => L-alanine + a [cytidylyl molybdenum cofactor chaperone]-cytidylyl molybdenum cofactor (sulfo-dioxo) + H2O + an oxidized unknown electron carrier in the cytosol. RXN-21560, encoded by (SF2824) or (SF2577).
Subsystem: cytidylyl molybdenum cofactor sulfurylation

- a [bis(guanylyl molybdopterin) cofactor chaperone]-L-cysteine + an [L-cysteine desulfurase]-S-sulfanyl-L-cysteine => an [L-cysteine desulfurase]-L-cysteine + a [bis(guanylyl molybdopterin) cofactor chaperone]-S-sulfanyl-L-cysteine in the cytosol. RXN-21565, encoded by (SF2824) or (SF2577).
- L-cysteine + an [L-cysteine desulfurase]-L-cysteine => L-alanine + an [L-cysteine desulfurase]-S-sulfanyl-L-cysteine in the cytosol. IscS, encoded by (SF2824) or (SF2577).
Subsystem: bis(guanylyl molybdopterin) cofactor sulfurylation

- N-β-aspartyl-L-arginine + H2O => L-aspartate + L-arginine in the cytosol. RXN-21711, encoded by SF4190.
Subsystem: cyanophycin metabolism

- CMP-3-deoxy-β-D-manno-octulosonate + lipid IVA (P. gingivalis) => α-Kdo-(2→6)-lipid IVA (P. gingivalis) + CMP + H+ in the cytosol. 3-deoxy-D-manno-octulosonic-acid transferase (KDO transferase), encoded by SF3672.
Subsystem: Kdo transfer to lipid IVA (P. gingivalis)

- 2 3-hydroxy-L-kynurenine + 3 hydrogen peroxide => uncyclized xanthommatin + 6 H2O in the cytosol. RXN-22274, encoded by (SF4020) or (SF2523).
Subsystem: xanthommatin biosynthesis

- acetoin + an [acetoin dehydrogenase E2 protein] N6-lipoyl-L-lysine => an [acetoin dehydrogenase E2 protein] N6-S-acetyldihydrolipoyl-L-lysine + acetaldehyde in the cytosol. RXN-22435, encoded by (SF0112) or (SF0111).
Subsystem: acetoin degradation

- (3S)-hydroxyadipyl-CoA <=> trans-2,3-dehydroadipyl-coA + H2O in the cytosol. RXN-2425, encoded by (SF3922) or (SF2419).
- (3S)-hydroxyadipyl-CoA + NAD+ <=> H+ + 3-oxoadipyl-CoA + NADH in the cytosol. (S)-3-hydroxyacyl-CoA:NAD+ oxidoreductase, encoded by (SF2419) or (SF3922).
Subsystem: phenylacetate degradation I (aerobic)

- (3S)-hydroxyadipyl-CoA <=> trans-2,3-dehydroadipyl-coA + H2O in the cytosol. RXN-2425, encoded by (SF3922) or (SF2419).
- (3S)-hydroxyadipyl-CoA + NAD+ <=> H+ + 3-oxoadipyl-CoA + NADH in the cytosol. (S)-3-hydroxyacyl-CoA:NAD+ oxidoreductase, encoded by (SF2419) or (SF3922).
Subsystem: benzoyl-CoA degradation I (aerobic)

- 2-hydroxy-4-oxobutane-1,2,4-tricarboxylate <=> pyruvate + oxaloacetate in the cytosol. 4-Hydroxy-4-carboxymethyl-2-oxoglutarate pyruvate-lyase, encoded by SF3152.
Subsystem: gallate degradation II

- 2-hydroxy-4-oxobutane-1,2,4-tricarboxylate <=> pyruvate + oxaloacetate in the cytosol. 4-Hydroxy-4-carboxymethyl-2-oxoglutarate pyruvate-lyase, encoded by SF3152.
Subsystem: gallate degradation I

- S-formylglutathione + H2O => H+ + formate + glutathione in the cytosol. S-Formylglutathione hydrolase, encoded by predicted_EcHS_A0420_vs_AE005674.2;predicted_ECIAI1_2233_vs_AE005674.2;predicted_ECIAI1_0356_vs_AE005674.2;predicted_EcHS_A2288_vs_AE005674.2.
- formaldehyde + glutathione => S-(hydroxymethyl)glutathione in the cytosol. S-(hydroxymethyl)glutathione synthase, no gene assigned.
Subsystem: formaldehyde oxidation II (glutathione-dependent)

- S-adenosyl-L-methionine + cycloartenol => H+ + S-adenosyl-L-homocysteine + 24-methylenecycloartanol in the cytosol. rxn07312, encoded by SF1911.
Subsystem: 24-epi-campesterol, fucosterol, and clionasterol biosynthesis (diatoms)

- S-adenosyl-L-methionine + cycloartenol => H+ + S-adenosyl-L-homocysteine + 24-methylenecycloartanol in the cytosol. rxn07312, encoded by SF1911.
Subsystem: phytosterol biosynthesis (plants)

- a glycogen + H2O => a maltodextrin in the cytosol. RXN-4301, encoded by SF3454.
Subsystem: trehalose biosynthesis V

- pyruvate + H+ => acetaldehyde + CO2 in the cytosol. Pyruvate carboxy-lyase, encoded by SF0826.
Subsystem: acetaldehyde biosynthesis II

- pyruvate + H+ => acetaldehyde + CO2 in the cytosol. Pyruvate carboxy-lyase, encoded by SF0826.
- a long-chain fatty acid + CoA + ATP => a long-chain fatty acyl-CoA + diphosphate + AMP in the cytosol. Palmitate:CoA ligase (AMP-forming), encoded by (SF1423) or (SF2646).
Subsystem: long chain fatty acid ester synthesis (engineered)

- pyruvate + H+ => acetaldehyde + CO2 in the cytosol. Pyruvate carboxy-lyase, encoded by SF0826.
- acetaldehyde + NADP+ + H2O => acetate + NADPH + 2 H+ in the cytosol. Acetaldehyde:NADP+ oxidoreductase, encoded by SF3626.
Subsystem: pyruvate fermentation to acetate VIII

- NAD(P)+ + H2O + 3-aminopropanal => NAD(P)H + 2 H+ + β-alanine in the cytosol. beta-Aminopropion aldehyde:NAD+ oxidoreductase, encoded by (SF1774) or (SF4383).
Subsystem: beta-alanine biosynthesis I

- NAD(P)+ + H2O + 3-aminopropanal => NAD(P)H + 2 H+ + β-alanine in the cytosol. beta-Aminopropion aldehyde:NAD+ oxidoreductase, encoded by (SF1774) or (SF4383).
Subsystem: beta-alanine biosynthesis IV

- 2-oxopent-4-enoate <=> (2Z)-2-hydroxypenta-2,4-dienoate in the cytosol. RXN-7282, no gene assigned.
Subsystem: carbazole degradation

- 2-oxopent-4-enoate <=> (2Z)-2-hydroxypenta-2,4-dienoate in the cytosol. RXN-7282, no gene assigned.
Subsystem: fluorene degradation I

- S-adenosyl-L-methionine + a [phospholipid]-oleate => a [phospholipid]-dihydrosterculate + S-adenosyl-L-homocysteine + H+ in the cytosol. cyclopropane fatty acyl phospholipid synthase, encoded by SF1689.
Subsystem: sterculate biosynthesis

- 3-(imidazol-5-yl)lactate + NAD+ <=> 3-(imidazol-5-yl)pyruvate + NADH + H+ in the cytosol. L-lactate dehydrogenase, encoded by (SF3644) or (SF0751).
Subsystem: L-histidine degradation V

- a glucosylated glycogenin => a glycogen in the cytosol. 1,4-alpha-glucan branching enzyme, encoded by SF3455.
Subsystem: glycogen biosynthesis II (from UDP-D-Glucose)

- 2-phenylethanol + NAD+ <=> H+ + phenylacetaldehyde + NADH in the cytosol. Phenylethylalcohol:NAD+ oxidoreductase, encoded by (SF1240) or (SF1747) or (SF3627).
Subsystem: phenylethanol biosynthesis

- an [apo BCAA dehydrogenase E2 protein] N6-dihydrolipoyl-L-lysine + NAD+ <=> a [BCAA dehydrogenase E2 protein] N6-lipoyl-L-lysine + NADH + H+ in the cytosol. lipoamide dehydrogenase (NADH), encoded by (SF0113) or (SF0110).
Subsystem: 2-oxoisovalerate decarboxylation to isobutanoyl-CoA

- a long-chain fatty acid + CoA + ATP => a long-chain fatty acyl-CoA + diphosphate + AMP in the cytosol. Palmitate:CoA ligase (AMP-forming), encoded by (SF1423) or (SF2646).
Subsystem: alkane biosynthesis II

- a long-chain fatty acid + CoA + ATP => a long-chain fatty acyl-CoA + diphosphate + AMP in the cytosol. Palmitate:CoA ligase (AMP-forming), encoded by (SF1423) or (SF2646).
Subsystem: wax esters biosynthesis II

- a long-chain fatty acid + CoA + ATP => a long-chain fatty acyl-CoA + diphosphate + AMP in the cytosol. Palmitate:CoA ligase (AMP-forming), encoded by (SF1423) or (SF2646).
Subsystem: long-chain fatty acid activation

- (3Z)-dodec-3-enoyl-CoA <=> (2E)-dodec-2-enoyl-CoA in the cytosol. 3-cis-Dodecenoyl-CoA delta3-cis-delta2-trans-isomerase, encoded by (SF2419) or (SF3922).
Subsystem: oleate beta-oxidation (isomerase-dependent, yeast)

- D-ononitol + galactinol => D-galactosylononitol + myo-inositol in the cytosol. RXN-8281, encoded by SF2107.
Subsystem: galactosylcyclitol biosynthesis

- H+ + molybdopterin + ATP => diphosphate + molybdopterin adenine dinucleotide in the cytosol. ATP:molybdopterin adenylyltransferase, encoded by SF0010.
Subsystem: bis(tungstenpterin) cofactor biosynthesis

- a (4Z)-hexadec-4-enoyl-[acp] + a malonyl-[acp] + H+ => a (6Z)-3-oxooctadec-6-enoyl-[acp] + a soluble [acyl-carrier protein] + CO2 in the cytosol. RXN-8391, encoded by SF1099.
Subsystem: petroselinate biosynthesis

- (4-hydroxyphenyl)acetate + dioxygen + FADH2 => H+ + (3,4-dihydroxyphenyl)acetate + H2O + FAD in the cytosol. 4-hydroxyphenylacetate 3-monooxygenase large chain, encoded by (SF4373) or (SF4374) or (SF1010).
Subsystem: aromatic biogenic amine degradation (bacteria)

- hydrogen peroxide + betanidin => betanidin quinone + 2 H2O in the cytosol. RXN-8635, encoded by (SF4020) or (SF2523).
Subsystem: betanidin degradation

- H+ + (R)-lipoate + ATP => [(R)-lipoyl]adenylate + diphosphate in the cytosol. ATP:lipoate adenylyltransferase, encoded by predicted_EcHS_A4621_vs_AE005674.2;predicted_ECIAI1_4609_vs_AE005674.2;predicted_UTI89_C5157_vs_AE005674.2;predicted_c5471_vs_AE005674.2;predicted_LF82_1219_vs_AE005674.2;predicted_EC042_4883_vs_AE005674.2.
- [(R)-lipoyl]adenylate + a [lipoyl-carrier protein]-L-lysine => a [lipoyl-carrier protein]-N6-[(R)-lipoyl]-L-lysine + AMP + 2 H+ in the cytosol. ATP:lipoate adenylyltransferase, encoded by predicted_EcHS_A4621_vs_AE005674.2;predicted_ECIAI1_4609_vs_AE005674.2;predicted_UTI89_C5157_vs_AE005674.2;predicted_c5471_vs_AE005674.2;predicted_LF82_1219_vs_AE005674.2;predicted_EC042_4883_vs_AE005674.2.
Subsystem: lipoate salvage I

- methyl parathion + H2O => 4-nitrophenol + dimethylthiophosphate + 2 H+ in the cytosol. RXN-8743, encoded by SF3397.
Subsystem: methyl parathion degradation

- paraoxon + H2O => 2 H+ + diethylphosphate + 4-nitrophenol in the cytosol. rxn03837, encoded by SF3397.
Subsystem: paraoxon degradation

- ethylphosphate + H2O => phosphate + ethanol in the cytosol. alkaline phosphatase isozyme conversion, aminopeptidase, encoded by (SF2776) or (SF0230).
Subsystem: diethylphosphate degradation

- L-arabinitol + NADP+ <=> L-Arabinose + NADPH + H+ in the cytosol. putative aldose reductase, encoded by SF0192.
Subsystem: L-arabinose degradation II

- H+ + (E)-5-methyl-2-oxo-3-hex-3-enedioate => (4E)-2-oxo-hex-4-enoate + CO2 in the cytosol. RXN-8841, encoded by SF4380.
Subsystem: 4-nitrotoluene degradation II

- H2O + 2-aminoprop-2-enoate => pyruvate + ammonium in the cytosol. 2-Aminoacrylate aminohydrolase, no gene assigned.
Subsystem: methiin metabolism

- H2O + 2-aminoprop-2-enoate => pyruvate + ammonium in the cytosol. 2-Aminoacrylate aminohydrolase, no gene assigned.
Subsystem: propanethial S-oxide biosynthesis

- H2O + 2-aminoprop-2-enoate => pyruvate + ammonium in the cytosol. 2-Aminoacrylate aminohydrolase, no gene assigned.
Subsystem: alliin metabolism

- H2O + 2-aminoprop-2-enoate => pyruvate + ammonium in the cytosol. 2-Aminoacrylate aminohydrolase, no gene assigned.
Subsystem: (Z)-phenylmethanethial S-oxide biosynthesis

- H2O + 2-aminoprop-2-enoate => pyruvate + ammonium in the cytosol. 2-Aminoacrylate aminohydrolase, no gene assigned.
Subsystem: ethiin metabolism

- γ-glutamyl-isopropylamide + dioxygen + NAD(P)H + H+ => N-(γ-L-glutamyl)-L-alaninol + H2O + NAD(P)+ in the cytosol. ferredoxin-type protein, encoded by (SF0041) or (SF2288) or (SF2289) or (SF2292) or (SF2624) or (SF2318) or (SF2783).
Subsystem: isopropylamine degradation

- 3-oxopropanoate + NADPH + H+ => 3-hydroxypropanoate + NADP+ in the cytosol. 3-hydroxypropionate dehydrogenase (NADP+), encoded by SF1011.
Subsystem: PWY-8120

- itaconate + GTP + CoA => itaconyl-CoA + GDP + phosphate in the cytosol. Itaconate:CoA ligase (IDP-forming), encoded by SF0568.
Subsystem: itaconate degradation

- (2E,6E)-farnesyl diphosphate + 5 isopentenyl diphosphate => all-trans-octaprenyl diphosphate + 5 diphosphate in the cytosol. octaprenyl diphosphate synthase, encoded by SF3227.
Subsystem: octaprenyl diphosphate biosynthesis

- (2E,6E)-farnesyl diphosphate + 8 isopentenyl diphosphate => di-trans,octa-cis-undecaprenyl diphosphate + 8 diphosphate in the cytosol. di-trans,poly-cis-Decaprenyl-diphosphate:isopentenyl-diphosphate, encoded by SF0164.
- di-trans,octa-cis-undecaprenyl diphosphate + H2O => H+ + di-trans,octa-cis-undecaprenyl phosphate + phosphate in the cytosol. Undecaprenyl-diphosphate phosphohydrolase, encoded by (SF3328) or (SF3098) or (SF0794) or (SF2261) or (SF1671).
Subsystem: di-trans,poly-cis-undecaprenyl phosphate biosynthesis

- all-trans-hexaprenyl diphosphate + 4-Hydroxybenzoate => 4-hydroxy-3-hexaprenylbenzoate + diphosphate in the cytosol. rxn03894, encoded by SF4165.
- 3-demethylubiquinol-6 + S-adenosyl-L-methionine => ubiquinol-6 + S-adenosyl-L-homocysteine + H+ in the cytosol. 3-demethylubiquinol-6 3-O-methyltransferase, encoded by SF2312.
Subsystem: ubiquinol-6 biosynthesis from 4-hydroxybenzoate (eukaryotic)

- S-adenosyl-L-methionine + demethylmenaquinol-7 => menaquinol-7 + S-adenosyl-L-homocysteine + H+ in the cytosol. RXN-9191, encoded by SF3911.
Subsystem: menaquinol-7 biosynthesis

- S-adenosyl-L-methionine + demethylmenaquinol-6 => menaquinol-6 + S-adenosyl-L-homocysteine + H+ in the cytosol. RXN-9220, encoded by SF3911.
Subsystem: menaquinol-6 biosynthesis

- all-trans-heptaprenyl diphosphate + 4-Hydroxybenzoate => 4-hydroxy-3-heptaprenylbenzoate + diphosphate in the cytosol. RXN-9222, encoded by SF4165.
- S-adenosyl-L-methionine + 3-demethylubiquinol-7 => H+ + ubiquinol-7 + S-adenosyl-L-homocysteine in the cytosol. 3-demethylubiquinone-7 3-O-methyltransferase, encoded by SF2312.
Subsystem: ubiquinol-7 biosynthesis (eukaryotic)

- all-trans-decaprenyl diphosphate + 4-Hydroxybenzoate => 4-hydroxy-3-decaprenylbenzoate + diphosphate in the cytosol. 4-hydroxybenzoate decaprenyltransferase, encoded by SF4165.
- S-adenosyl-L-methionine + 3-demethylubiquinol-10 => ubiquinol-10 + H+ + S-adenosyl-L-homocysteine in the cytosol. 3-demethylubiquinone-10 3-O-methyltransferase, encoded by SF2312.
Subsystem: ubiquinol-10 biosynthesis (eukaryotic)

- FMN + NADH + 2 H+ => FMNH2 + NAD+ in the cytosol. component C of the 4HPA-hydroxylase, encoded by (SF0936) or (SF1010) or (SF3920) or (SF4373).
Subsystem: dibenzothiophene desulfurization

- ATP + palmitate + CoA => diphosphate + palmitoyl-CoA + AMP in the cytosol. acyl-CoA synthetase, long-chain-fatty-acid--CoA ligase, encoded by (SF1423) or (SF2646).
Subsystem: stearate biosynthesis I (animals and fungi)

- ATP + palmitate + CoA => diphosphate + palmitoyl-CoA + AMP in the cytosol. acyl-CoA synthetase, long-chain-fatty-acid--CoA ligase, encoded by (SF1423) or (SF2646).
Subsystem: sphingosine and sphingosine-1-phosphate metabolism

- ATP + palmitate + CoA => diphosphate + palmitoyl-CoA + AMP in the cytosol. acyl-CoA synthetase, long-chain-fatty-acid--CoA ligase, encoded by (SF1423) or (SF2646).
Subsystem: ceramide and sphingolipid recycling and degradation (yeast)

- oleate + CoA + ATP => oleoyl-CoA + AMP + diphosphate in the cytosol. acyl-CoA synthetase, long-chain-fatty-acid--CoA ligase, encoded by (SF1423) or (SF2646).
Subsystem: oleate biosynthesis I (plants)

- oleate + CoA + ATP => oleoyl-CoA + AMP + diphosphate in the cytosol. acyl-CoA synthetase, long-chain-fatty-acid--CoA ligase, encoded by (SF1423) or (SF2646).
Subsystem: linoleate biosynthesis II (animals)

- NAD+ + dimethyl(3-oxopropyl)sulfanium + H2O => dimethylsulfoniopropanoate + NADH + 2 H+ in the cytosol. RXN-9758, encoded by (SF1774) or (SF4383).
Subsystem: dimethylsulfoniopropanoate biosynthesis I (Wollastonia)

- NAD+ + dimethyl(3-oxopropyl)sulfanium + H2O => dimethylsulfoniopropanoate + NADH + 2 H+ in the cytosol. RXN-9758, encoded by (SF1774) or (SF4383).
Subsystem: dimethylsulfoniopropanoate biosynthesis II (Spartina)

- (25S)-3α,7α,12α-trihydroxy-5β-cholestanoyl-CoA <=> (25R)-3α,7α,12α-trihydroxy-5β-cholestanoyl-CoA in the cytosol. 3alpha,7alpha,12alpha-trihydroxy-5beta-cholestan-26-oyl-CoA25-epimerase, encoded by SF2438.
- (25S)-3α,7α-dihydroxy-5β-cholestanoyl-CoA <=> (25R)-3α,7α-dihydroxy-5β-cholestanoyl-CoA in the cytosol. 3alpha,7alpha-dihydroxy-5beta-cholestanoyl-CoA 25-epimerase, encoded by SF2438.
Subsystem: bile acid biosynthesis, neutral pathway

- arsenate + glutathione + a glutaredoxin dithiol + 2 H+ => arsenous acid + a [glutaredoxin]-glutathione disulfide + H2O in the cytosol. arsenate reductase, encoded by (SF3649) or (SF3536) or (SF2539).
Subsystem: arsenic detoxification (plants)